Cardiolipin Biosynthesis CL(i-13:0/18:0/18:2(9Z,11Z)/a-21:0) (PW326081)

Organism: Mus musculus
Category: Metabolic
Propagated by homology from PW241807

Summary:
Cardiolipin (CL) is an important component of the inner mitochondrial membrane where it constitutes about 20% of the total lipid composition. It is essential for the optimal function of numerous enzymes that are involved in mitochondrial energy metabolism (Wikipedia). Cardiolipin biosynthesis occurs mainly in the mitochondria, but there also exists an alternative synthesis route for CDP-diacylglycerol that takes place in the endoplasmic reticulum. This second route may supplement this pathway. All membrane-localized enzymes are coloured dark green in the image. First, dihydroxyacetone phosphate (or glycerone phosphate) from glycolysis is used by the cytosolic enzyme glycerol-3-phosphate dehydrogenase [NAD(+)] to synthesize sn-glycerol 3-phosphate. Second, the mitochondrial outer membrane enzyme glycerol-3-phosphate acyltransferase esterifies an acyl-group to the sn-1 position of sn-glycerol 3-phosphate to form 1-acyl-sn-glycerol 3-phosphate (lysophosphatidic acid or LPA). Third, the enzyme 1-acyl-sn-glycerol-3-phosphate acyltransferase converts LPA into phosphatidic acid (PA or 1,2-diacyl-sn-glycerol 3-phosphate) by esterifying an acyl-group to the sn-2 position of the glycerol backbone. PA is then transferred to the inner mitochondrial membrane to continue cardiolipin synthesis. Fourth, magnesium-dependent phosphatidate cytidylyltransferase catalyzes the conversion of PA into CDP-diacylglycerol. Fifth, CDP-diacylglycerol--glycerol-3-phosphate 3-phosphatidyltransferase synthesizes phosphatidylglycerophosphate (PGP). Sixth, phosphatidylglycerophosphatase and protein-tyrosine phosphatase dephosphorylates PGP to form phosphatidylglycerol (PG). Last, cardiolipin synthase catalyzes the synthesis of cardiolipin by transferring a phosphatidyl group from a second CDP-diacylglycerol to PG. It requires a divalent metal cation cofactor.

Proteins:
Glycerol-3-phosphate dehydrogenase [NAD(+)], cytoplasmic (Gpd1, P13707); Glycerol-3-phosphate dehydrogenase [NAD(+)], cytoplasmic (Gpd1, Q5DTS5); 1-Acyl-sn-glycerol-3-phosphate acyltransferase epsilon (Agpat5, Q9D1E8); 1-acyl-sn-glycerol-3-phosphate acyltransferase epsilon (Agpat5, Q8CGN6); Phosphatidate cytidylyltransferase 2 (Cds2, Q99L43); Phosphatidate cytidylyltransferase 2 (Cds2, Q6NSU1); CDP-diacylglycerol--glycerol-3-phosphate 3-phosphatidyltransferase, mitochondrial (Pgs1, Q8BHF7); CDP-diacylglycerol--glycerol-3-phosphate 3-phosphatidyltransferase, mitochondrial (Pgs1, Q8R4R7); Phosphatidylglycerophosphatase and protein-tyrosine phosphatase 1 (Ptpmt1, Q66GT5); Phosphatidylglycerophosphatase and protein-tyrosine phosphatase 1 (Ptpmt1, Q9D622); Glycerol-3-phosphate acyltransferase; Cardiolipin synthase

Genes in the diagram:
Gpam, Crls1

Metabolites:
CDP-DG(18:2(9Z,11Z)/a-21:0); Coenzyme A; Cytidine monophosphate; Cytidine triphosphate; Dihydroxyacetone phosphate; Glycerol 3-phosphate; Hydrogen Ion; Isotridecanoyl-CoA; LysoPA(i-13:0/0:0); NAD; NADH; PG(16:0/16:0); Phosphate; Pyrophosphate; Stearoyl-CoA; Water

Reactions among these elements:
1. Dihydroxyacetone phosphate + NADH => Glycerol 3-phosphate + NAD; catalyst: Glycerol-3-phosphate dehydrogenase [NAD(+)], cytoplasmic (Gpd1)
2. Isotridecanoyl-CoA + Glycerol 3-phosphate => Coenzyme A + LysoPA(i-13:0/0:0); catalyst: Glycerol-3-phosphate acyltransferase